A KEGG organism pathway
Organism: Acinetobacter haemolyticus (Prokaryotes > Bacteria > other Gammaproteobacteria > Acinetobacter)
Derived from the reference map by orthology, which does not show that the pathway is active here.

Reaction sequence 1
Step 1: Acetyl-[acyl-carrier protein] + Malonyl-[acyl-carrier protein] => Acetoacetyl-[acp]. Acetyl-[acyl-carrier protein] + Malonyl-[acyl-carrier protein] <=> Acetoacetyl-[acp] + CO2 + Acyl-carrier protein (R04355, EC 2.3.1.41). Catalysed by 3-oxoacyl-[acyl-carrier-protein] synthase I: AHTJS_12005.
Step 2: Acetoacetyl-[acp] => (3R)-3-Hydroxybutanoyl-[acyl-carrier protein]. (3R)-3-Hydroxybutanoyl-[acyl-carrier protein] + NADP+ <=> Acetoacetyl-[acp] + NADPH + H+ (R04533, EC 1.1.1.100). Catalysed by 3-oxoacyl-[acyl-carrier protein] reductase: AHTJS_06800, AHTJS_12210.
Step 3: (3R)-3-Hydroxybutanoyl-[acyl-carrier protein] => But-2-enoyl-[acyl-carrier protein]. (3R)-3-Hydroxybutanoyl-[acyl-carrier protein] <=> But-2-enoyl-[acyl-carrier protein] + H2O (R04428, EC 4.2.1.59). Catalysed by 3-hydroxyacyl-[acyl-carrier-protein] dehydratase: AHTJS_07445.
Step 4: But-2-enoyl-[acyl-carrier protein] => Butyryl-[acp]. Butyryl-[acp] + NAD+ <=> But-2-enoyl-[acyl-carrier protein] + NADH + H+ (R04429, EC 1.3.1.9). Catalysed by enoyl-[acyl-carrier protein] reductase I: AHTJS_13870. Alternatively: Butyryl-[acp] + NADP+ <=> But-2-enoyl-[acyl-carrier protein] + NADPH + H+ (R04430, EC 1.3.1.10). Catalysed by enoyl-[acyl-carrier protein] reductase I: AHTJS_13870.
Step 5: Butyryl-[acp] + Malonyl-[acyl-carrier protein] => 3-Oxohexanoyl-[acp]. Butyryl-[acp] + Malonyl-[acyl-carrier protein] <=> 3-Oxohexanoyl-[acp] + CO2 + Acyl-carrier protein (R04952, EC 2.3.1.41). Catalysed by 3-oxoacyl-[acyl-carrier-protein] synthase I: AHTJS_12005.
Step 6: 3-Oxohexanoyl-[acp] => (3R)-3-Hydroxyhexanoyl-[acyl-carrier protein]. (3R)-3-Hydroxyhexanoyl-[acyl-carrier protein] + NADP+ <=> 3-Oxohexanoyl-[acp] + NADPH + H+ (R04953, EC 1.1.1.100). Catalysed by 3-oxoacyl-[acyl-carrier protein] reductase: AHTJS_06800, AHTJS_12210.
Step 7: (3R)-3-Hydroxyhexanoyl-[acyl-carrier protein] => trans-Hex-2-enoyl-[acp]. (3R)-3-Hydroxyhexanoyl-[acyl-carrier protein] <=> trans-Hex-2-enoyl-[acp] + H2O (R04954, EC 4.2.1.59). Catalysed by 3-hydroxyacyl-[acyl-carrier-protein] dehydratase: AHTJS_07445.
Step 8: trans-Hex-2-enoyl-[acp] => Hexanoyl-[acp]. Hexanoyl-[acp] + NAD+ <=> trans-Hex-2-enoyl-[acp] + NADH + H+ (R04955, EC 1.3.1.9). Catalysed by enoyl-[acyl-carrier protein] reductase I: AHTJS_13870. Alternatively: Hexanoyl-[acp] + NADP+ <=> trans-Hex-2-enoyl-[acp] + NADPH + H+ (R04956, EC 1.3.1.10). Catalysed by enoyl-[acyl-carrier protein] reductase I: AHTJS_13870.
Step 9: Hexanoyl-[acp] + Malonyl-[acyl-carrier protein] => 3-Oxooctanoyl-[acp]. Hexanoyl-[acp] + Malonyl-[acyl-carrier protein] <=> 3-Oxooctanoyl-[acp] + CO2 + Acyl-carrier protein (R04957, EC 2.3.1.41). Catalysed by 3-oxoacyl-[acyl-carrier-protein] synthase I: AHTJS_12005.
Step 10: 3-Oxooctanoyl-[acp] => (3R)-3-Hydroxyoctanoyl-[acyl-carrier protein]. (3R)-3-Hydroxyoctanoyl-[acyl-carrier protein] + NADP+ <=> 3-Oxooctanoyl-[acp] + NADPH + H+ (R04536, EC 1.1.1.100). Catalysed by 3-oxoacyl-[acyl-carrier protein] reductase: AHTJS_06800, AHTJS_12210.
Step 11: (3R)-3-Hydroxyoctanoyl-[acyl-carrier protein] => trans-Oct-2-enoyl-[acp]. (3R)-3-Hydroxyoctanoyl-[acyl-carrier protein] <=> trans-Oct-2-enoyl-[acp] + H2O (R04537, EC 4.2.1.59). Catalysed by 3-hydroxyacyl-[acyl-carrier-protein] dehydratase: AHTJS_07445.
Step 12: trans-Oct-2-enoyl-[acp] => Octanoyl-[acp]. Octanoyl-[acp] + NAD+ <=> trans-Oct-2-enoyl-[acp] + NADH + H+ (R04958, EC 1.3.1.9). Catalysed by enoyl-[acyl-carrier protein] reductase I: AHTJS_13870. Alternatively: Octanoyl-[acp] + NADP+ <=> trans-Oct-2-enoyl-[acp] + NADPH + H+ (R04959, EC 1.3.1.10). Catalysed by enoyl-[acyl-carrier protein] reductase I: AHTJS_13870.
Step 13: Octanoyl-[acp] + Malonyl-[acyl-carrier protein] => 3-Oxodecanoyl-[acp]. Octanoyl-[acp] + Malonyl-[acyl-carrier protein] <=> 3-Oxodecanoyl-[acp] + CO2 + Acyl-carrier protein (R04960, EC 2.3.1.41). Catalysed by 3-oxoacyl-[acyl-carrier-protein] synthase I: AHTJS_12005.
Step 14: 3-Oxodecanoyl-[acp] => (3R)-3-Hydroxydecanoyl-[acyl-carrier protein]. (3R)-3-Hydroxydecanoyl-[acyl-carrier protein] + NADP+ <=> 3-Oxodecanoyl-[acp] + NADPH (R04534, EC 1.1.1.100). Catalysed by 3-oxoacyl-[acyl-carrier protein] reductase: AHTJS_06800, AHTJS_12210.
Step 15: (3R)-3-Hydroxydecanoyl-[acyl-carrier protein] => trans-Dec-2-enoyl-[acp]. (3R)-3-Hydroxydecanoyl-[acyl-carrier protein] <=> trans-Dec-2-enoyl-[acp] + H2O (R04535, EC 4.2.1.59). Catalysed by 3-hydroxyacyl-[acyl-carrier-protein] dehydratase: AHTJS_07445.
Step 16: trans-Dec-2-enoyl-[acp] => Decanoyl-[acp]. Decanoyl-[acp] + NAD+ <=> trans-Dec-2-enoyl-[acp] + NADH + H+ (R04961, EC 1.3.1.9). Catalysed by enoyl-[acyl-carrier protein] reductase I: AHTJS_13870. Alternatively: Decanoyl-[acp] + NADP+ <=> trans-Dec-2-enoyl-[acp] + NADPH + H+ (R04962, EC 1.3.1.10). Catalysed by enoyl-[acyl-carrier protein] reductase I: AHTJS_13870.
Step 17: Decanoyl-[acp] + Malonyl-[acyl-carrier protein] => 3-Oxododecanoyl-[acp]. Decanoyl-[acp] + Malonyl-[acyl-carrier protein] <=> 3-Oxododecanoyl-[acp] + CO2 + Acyl-carrier protein (R04963, EC 2.3.1.41). Catalysed by 3-oxoacyl-[acyl-carrier-protein] synthase I: AHTJS_12005.
Step 18: 3-Oxododecanoyl-[acp] => (3R)-3-Hydroxydodecanoyl-[acyl-carrier protein]. (3R)-3-Hydroxydodecanoyl-[acyl-carrier protein] + NADP+ <=> 3-Oxododecanoyl-[acp] + NADPH + H+ (R04964, EC 1.1.1.100). Catalysed by 3-oxoacyl-[acyl-carrier protein] reductase: AHTJS_06800, AHTJS_12210.
Step 19: (3R)-3-Hydroxydodecanoyl-[acyl-carrier protein] => trans-Dodec-2-enoyl-[acp]. (3R)-3-Hydroxydodecanoyl-[acyl-carrier protein] <=> trans-Dodec-2-enoyl-[acp] + H2O (R04965, EC 4.2.1.59). Catalysed by 3-hydroxyacyl-[acyl-carrier-protein] dehydratase: AHTJS_07445.
Step 20: trans-Dodec-2-enoyl-[acp] => Dodecanoyl-[acyl-carrier protein]. Dodecanoyl-[acyl-carrier protein] + NAD+ <=> trans-Dodec-2-enoyl-[acp] + NADH + H+ (R04724, EC 1.3.1.9). Catalysed by enoyl-[acyl-carrier protein] reductase I: AHTJS_13870. Alternatively: Dodecanoyl-[acyl-carrier protein] + NADP+ <=> trans-Dodec-2-enoyl-[acp] + NADPH + H+ (R04725, EC 1.3.1.10). Catalysed by enoyl-[acyl-carrier protein] reductase I: AHTJS_13870.
Step 21: Dodecanoyl-[acyl-carrier protein] + Malonyl-[acyl-carrier protein] => 3-Oxotetradecanoyl-[acp]. Dodecanoyl-[acyl-carrier protein] + Malonyl-[acyl-carrier protein] <=> 3-Oxotetradecanoyl-[acp] + CO2 + Acyl-carrier protein (R04726, EC 2.3.1.41). Catalysed by 3-oxoacyl-[acyl-carrier-protein] synthase I: AHTJS_12005.
Step 22: 3-Oxotetradecanoyl-[acp] => (3R)-3-Hydroxytetradecanoyl-[acyl-carrier protein]. (3R)-3-Hydroxytetradecanoyl-[acyl-carrier protein] + NADP+ <=> 3-Oxotetradecanoyl-[acp] + NADPH + H+ (R04566, EC 1.1.1.100). Catalysed by 3-oxoacyl-[acyl-carrier protein] reductase: AHTJS_06800, AHTJS_12210.
Step 23: (3R)-3-Hydroxytetradecanoyl-[acyl-carrier protein] => trans-Tetradec-2-enoyl-[acp]. (3R)-3-Hydroxytetradecanoyl-[acyl-carrier protein] <=> trans-Tetradec-2-enoyl-[acp] + H2O (R04568, EC 4.2.1.59). Catalysed by 3-hydroxyacyl-[acyl-carrier-protein] dehydratase: AHTJS_07445.
Step 24: trans-Tetradec-2-enoyl-[acp] => Tetradecanoyl-[acp]. Tetradecanoyl-[acp] + NAD+ <=> trans-Tetradec-2-enoyl-[acp] + NADH + H+ (R04966, EC 1.3.1.9). Catalysed by enoyl-[acyl-carrier protein] reductase I: AHTJS_13870. Alternatively: Tetradecanoyl-[acp] + NADP+ <=> trans-Tetradec-2-enoyl-[acp] + NADPH + H+ (R04967, EC 1.3.1.10). Catalysed by enoyl-[acyl-carrier protein] reductase I: AHTJS_13870.
Step 25: Tetradecanoyl-[acp] + Malonyl-[acyl-carrier protein] => 3-Oxohexadecanoyl-[acp]. Tetradecanoyl-[acp] + Malonyl-[acyl-carrier protein] <=> 3-Oxohexadecanoyl-[acp] + CO2 + Acyl-carrier protein (R04968, EC 2.3.1.41). Catalysed by 3-oxoacyl-[acyl-carrier-protein] synthase I: AHTJS_12005.
Step 26: 3-Oxohexadecanoyl-[acp] => (3R)-3-Hydroxypalmitoyl-[acyl-carrier protein]. (3R)-3-Hydroxypalmitoyl-[acyl-carrier protein] + NADP+ <=> 3-Oxohexadecanoyl-[acp] + NADPH + H+ (R04543, EC 1.1.1.100). Catalysed by 3-oxoacyl-[acyl-carrier protein] reductase: AHTJS_06800, AHTJS_12210.
Step 27: (3R)-3-Hydroxypalmitoyl-[acyl-carrier protein] => trans-Hexadec-2-enoyl-[acp]. (3R)-3-Hydroxypalmitoyl-[acyl-carrier protein] <=> trans-Hexadec-2-enoyl-[acp] + H2O (R04544, EC 4.2.1.59). Catalysed by 3-hydroxyacyl-[acyl-carrier-protein] dehydratase: AHTJS_07445.
Step 28: trans-Hexadec-2-enoyl-[acp] => Hexadecanoyl-[acp]. Hexadecanoyl-[acp] + NAD+ <=> trans-Hexadec-2-enoyl-[acp] + NADH + H+ (R04969, EC 1.3.1.9). Catalysed by enoyl-[acyl-carrier protein] reductase I: AHTJS_13870. Alternatively: Hexadecanoyl-[acp] + NADP+ <=> trans-Hexadec-2-enoyl-[acp] + NADPH + H+ (R04970, EC 1.3.1.10). Catalysed by enoyl-[acyl-carrier protein] reductase I: AHTJS_13870.

Reaction sequence 2 (genes listed for only part of it)
Step 1: Palmitoyl-CoA => trans-Hexadec-2-enoyl-CoA. Palmitoyl-CoA + FAD <=> trans-Hexadec-2-enoyl-CoA + FADH2 (R01279, EC 1.3.8.7, 1.3.8.8, 1.3.99.-). Catalysed by acyl-CoA dehydrogenase: AHTJS_02635, AHTJS_07470, AHTJS_16800; long-chain-acyl-CoA dehydrogenase: AHTJS_02210, AHTJS_09205; acyl-CoA dehydrogenase: AHTJS_11720.
Step 2: trans-Hexadec-2-enoyl-CoA <=> (S)-3-Hydroxyhexadecanoyl-CoA. (S)-3-Hydroxyhexadecanoyl-CoA <=> trans-Hexadec-2-enoyl-CoA + H2O (R04738, EC 4.2.1.17). Catalysed by enoyl-CoA hydratase: AHTJS_16230; 3-hydroxyacyl-CoA dehydrogenase / enoyl-CoA hydratase / 3-hydroxybutyryl-CoA epimerase: AHTJS_03190; 3-hydroxyacyl-CoA dehydrogenase / enoyl-CoA hydratase / 3-hydroxybutyryl-CoA epimerase / enoyl-CoA isomerase: AHTJS_14950.
Step 3: (S)-3-Hydroxyhexadecanoyl-CoA <=> 3-Oxopalmitoyl-CoA. (S)-3-Hydroxyhexadecanoyl-CoA + NAD+ <=> 3-Oxopalmitoyl-CoA + NADH + H+ (R04737, EC 1.1.1.35). Catalysed by 3-hydroxyacyl-CoA dehydrogenase / enoyl-CoA hydratase / 3-hydroxybutyryl-CoA epimerase: AHTJS_03190; 3-hydroxyacyl-CoA dehydrogenase / enoyl-CoA hydratase / 3-hydroxybutyryl-CoA epimerase / enoyl-CoA isomerase: AHTJS_14950.
Step 4: 3-Oxopalmitoyl-CoA <=> Tetradecanoyl-CoA + Acetyl-CoA. Tetradecanoyl-CoA + Acetyl-CoA <=> CoA + 3-Oxopalmitoyl-CoA (R03991, EC 2.3.1.16). Catalysed by acetyl-CoA acyltransferase: fadA (AHTJS_14955).
Step 5: Tetradecanoyl-CoA => trans-Tetradec-2-enoyl-CoA. Tetradecanoyl-CoA + FAD <=> trans-Tetradec-2-enoyl-CoA + FADH2 (R03990, EC 1.3.8.7, 1.3.8.8, 1.3.99.-). Catalysed by acyl-CoA dehydrogenase: AHTJS_02635, AHTJS_07470, AHTJS_16800; long-chain-acyl-CoA dehydrogenase: AHTJS_02210, AHTJS_09205; acyl-CoA dehydrogenase: AHTJS_11720.
Step 6: trans-Tetradec-2-enoyl-CoA <=> (S)-3-Hydroxytetradecanoyl-CoA. (S)-3-Hydroxytetradecanoyl-CoA <=> trans-Tetradec-2-enoyl-CoA + H2O (R04740, EC 4.2.1.17). Catalysed by enoyl-CoA hydratase: AHTJS_16230; 3-hydroxyacyl-CoA dehydrogenase / enoyl-CoA hydratase / 3-hydroxybutyryl-CoA epimerase: AHTJS_03190; 3-hydroxyacyl-CoA dehydrogenase / enoyl-CoA hydratase / 3-hydroxybutyryl-CoA epimerase / enoyl-CoA isomerase: AHTJS_14950.
Step 7: (S)-3-Hydroxytetradecanoyl-CoA <=> 3-Oxotetradecanoyl-CoA. (S)-3-Hydroxytetradecanoyl-CoA + NAD+ <=> 3-Oxotetradecanoyl-CoA + NADH (R04739, EC 1.1.1.35). Catalysed by 3-hydroxyacyl-CoA dehydrogenase / enoyl-CoA hydratase / 3-hydroxybutyryl-CoA epimerase: AHTJS_03190; 3-hydroxyacyl-CoA dehydrogenase / enoyl-CoA hydratase / 3-hydroxybutyryl-CoA epimerase / enoyl-CoA isomerase: AHTJS_14950.
Step 8: 3-Oxotetradecanoyl-CoA <=> Lauroyl-CoA + Acetyl-CoA. Lauroyl-CoA + Acetyl-CoA <=> CoA + 3-Oxotetradecanoyl-CoA (R03858, EC 2.3.1.16). Catalysed by acetyl-CoA acyltransferase: fadA.
Step 9: Lauroyl-CoA => 2-trans-Dodecenoyl-CoA. Lauroyl-CoA + FAD <=> 2-trans-Dodecenoyl-CoA + FADH2 (R03857, EC 1.3.8.7, 1.3.8.8, 1.3.99.-). Catalysed by acyl-CoA dehydrogenase: AHTJS_02635, AHTJS_07470, AHTJS_16800; long-chain-acyl-CoA dehydrogenase: AHTJS_02210, AHTJS_09205; acyl-CoA dehydrogenase: AHTJS_11720.
Step 10: 2-trans-Dodecenoyl-CoA <=> (S)-3-Hydroxydodecanoyl-CoA. (S)-3-Hydroxydodecanoyl-CoA <=> 2-trans-Dodecenoyl-CoA + H2O (R04170, EC 4.2.1.17). Catalysed by enoyl-CoA hydratase: AHTJS_16230; 3-hydroxyacyl-CoA dehydrogenase / enoyl-CoA hydratase / 3-hydroxybutyryl-CoA epimerase: AHTJS_03190; 3-hydroxyacyl-CoA dehydrogenase / enoyl-CoA hydratase / 3-hydroxybutyryl-CoA epimerase / enoyl-CoA isomerase: AHTJS_14950.
Step 11: (S)-3-Hydroxydodecanoyl-CoA <=> 3-Oxododecanoyl-CoA. (S)-3-Hydroxydodecanoyl-CoA + NAD+ <=> 3-Oxododecanoyl-CoA + NADH + H+ (R04741, EC 1.1.1.35). Catalysed by 3-hydroxyacyl-CoA dehydrogenase / enoyl-CoA hydratase / 3-hydroxybutyryl-CoA epimerase: AHTJS_03190; 3-hydroxyacyl-CoA dehydrogenase / enoyl-CoA hydratase / 3-hydroxybutyryl-CoA epimerase / enoyl-CoA isomerase: AHTJS_14950.
Step 12: 3-Oxododecanoyl-CoA <=> Decanoyl-CoA + Acetyl-CoA. Decanoyl-CoA + Acetyl-CoA <=> CoA + 3-Oxododecanoyl-CoA (R04742, EC 2.3.1.16). Catalysed by acetyl-CoA acyltransferase: fadA.
Step 13: Decanoyl-CoA => trans-Dec-2-enoyl-CoA. Decanoyl-CoA + FAD <=> trans-Dec-2-enoyl-CoA + FADH2 (R04754, EC 1.3.8.7, 1.3.8.8, 1.3.99.-). Catalysed by acyl-CoA dehydrogenase: AHTJS_02635, AHTJS_07470, AHTJS_16800; long-chain-acyl-CoA dehydrogenase: AHTJS_02210, AHTJS_09205; acyl-CoA dehydrogenase: AHTJS_11720.
Step 14: trans-Dec-2-enoyl-CoA <=> (S)-Hydroxydecanoyl-CoA. (S)-Hydroxydecanoyl-CoA <=> trans-Dec-2-enoyl-CoA + H2O (R04744, EC 4.2.1.17). Catalysed by enoyl-CoA hydratase: AHTJS_16230; 3-hydroxyacyl-CoA dehydrogenase / enoyl-CoA hydratase / 3-hydroxybutyryl-CoA epimerase: AHTJS_03190; 3-hydroxyacyl-CoA dehydrogenase / enoyl-CoA hydratase / 3-hydroxybutyryl-CoA epimerase / enoyl-CoA isomerase: AHTJS_14950.
Step 15: (S)-Hydroxydecanoyl-CoA <=> 3-Oxodecanoyl-CoA. Reaction R04743. No gene is listed for this step.
Step 16: 3-Oxodecanoyl-CoA <=> Octanoyl-CoA + Acetyl-CoA. Octanoyl-CoA + Acetyl-CoA <=> CoA + 3-Oxodecanoyl-CoA (R03778, EC 2.3.1.16). Catalysed by acetyl-CoA acyltransferase: fadA.
Step 17: Octanoyl-CoA => trans-Oct-2-enoyl-CoA. Octanoyl-CoA + FAD <=> trans-Oct-2-enoyl-CoA + FADH2 (R03777, EC 1.3.8.7, 1.3.8.8, 1.3.99.-). Catalysed by acyl-CoA dehydrogenase: AHTJS_02635, AHTJS_07470, AHTJS_16800; long-chain-acyl-CoA dehydrogenase: AHTJS_02210, AHTJS_09205; acyl-CoA dehydrogenase: AHTJS_11720.
Step 18: trans-Oct-2-enoyl-CoA <=> (S)-3-Hydroxyoctanoyl-CoA. (S)-3-Hydroxyoctanoyl-CoA <=> trans-Oct-2-enoyl-CoA + H2O (R04746, EC 4.2.1.17). Catalysed by enoyl-CoA hydratase: AHTJS_16230; 3-hydroxyacyl-CoA dehydrogenase / enoyl-CoA hydratase / 3-hydroxybutyryl-CoA epimerase: AHTJS_03190; 3-hydroxyacyl-CoA dehydrogenase / enoyl-CoA hydratase / 3-hydroxybutyryl-CoA epimerase / enoyl-CoA isomerase: AHTJS_14950.
Step 19: (S)-3-Hydroxyoctanoyl-CoA <=> 3-Oxooctanoyl-CoA. (S)-3-Hydroxyoctanoyl-CoA + NAD+ <=> 3-Oxooctanoyl-CoA + NADH + H+ (R04745, EC 1.1.1.35). Catalysed by 3-hydroxyacyl-CoA dehydrogenase / enoyl-CoA hydratase / 3-hydroxybutyryl-CoA epimerase: AHTJS_03190; 3-hydroxyacyl-CoA dehydrogenase / enoyl-CoA hydratase / 3-hydroxybutyryl-CoA epimerase / enoyl-CoA isomerase: AHTJS_14950.
Step 20: 3-Oxooctanoyl-CoA <=> Hexanoyl-CoA + Acetyl-CoA. Hexanoyl-CoA + Acetyl-CoA <=> CoA + 3-Oxooctanoyl-CoA (R04747, EC 2.3.1.16). Catalysed by acetyl-CoA acyltransferase: fadA.
Step 21: Hexanoyl-CoA => trans-Hex-2-enoyl-CoA. Hexanoyl-CoA + FAD <=> trans-Hex-2-enoyl-CoA + FADH2 (R04751, EC 1.3.8.1, 1.3.8.7, 1.3.8.8, 1.3.99.-). Catalysed by butyryl-CoA dehydrogenase: AHTJS_16235; acyl-CoA dehydrogenase: AHTJS_02635, AHTJS_07470, AHTJS_16800; long-chain-acyl-CoA dehydrogenase: AHTJS_02210, AHTJS_09205; acyl-CoA dehydrogenase: AHTJS_11720.
Step 22: trans-Hex-2-enoyl-CoA <=> (S)-Hydroxyhexanoyl-CoA. (S)-Hydroxyhexanoyl-CoA <=> trans-Hex-2-enoyl-CoA + H2O (R04749, EC 4.2.1.17). Catalysed by enoyl-CoA hydratase: AHTJS_16230; 3-hydroxyacyl-CoA dehydrogenase / enoyl-CoA hydratase / 3-hydroxybutyryl-CoA epimerase: AHTJS_03190; 3-hydroxyacyl-CoA dehydrogenase / enoyl-CoA hydratase / 3-hydroxybutyryl-CoA epimerase / enoyl-CoA isomerase: AHTJS_14950.
Step 23: (S)-Hydroxyhexanoyl-CoA <=> 3-Oxohexanoyl-CoA. (S)-Hydroxyhexanoyl-CoA + NAD+ <=> 3-Oxohexanoyl-CoA + NADH + H+ (R04748, EC 1.1.1.35). Catalysed by 3-hydroxyacyl-CoA dehydrogenase / enoyl-CoA hydratase / 3-hydroxybutyryl-CoA epimerase: AHTJS_03190; 3-hydroxyacyl-CoA dehydrogenase / enoyl-CoA hydratase / 3-hydroxybutyryl-CoA epimerase / enoyl-CoA isomerase: AHTJS_14950.
Step 24: 3-Oxohexanoyl-CoA <=> Butanoyl-CoA + Acetyl-CoA. Acetyl-CoA + Butanoyl-CoA <=> CoA + 3-Oxohexanoyl-CoA (R01177, EC 2.3.1.16, 2.3.1.9). Catalysed by acetyl-CoA C-acetyltransferase: AHTJS_03195, AHTJS_03265, AHTJS_06795, AHTJS_07930; acetyl-CoA acyltransferase: fadA.
Step 25: Butanoyl-CoA <=> Crotonoyl-CoA. Butanoyl-CoA + FAD <=> FADH2 + Crotonoyl-CoA (R01175, EC 1.3.8.1, 1.3.8.7, 1.3.99.-). Catalysed by butyryl-CoA dehydrogenase: AHTJS_16235; acyl-CoA dehydrogenase: AHTJS_02635, AHTJS_07470, AHTJS_16800; acyl-CoA dehydrogenase: AHTJS_11720.
Step 26: Crotonoyl-CoA <=> (S)-3-Hydroxybutanoyl-CoA. (S)-3-Hydroxybutanoyl-CoA <=> Crotonoyl-CoA + H2O (R03026, EC 4.2.1.17). Catalysed by enoyl-CoA hydratase: AHTJS_16230; 3-hydroxyacyl-CoA dehydrogenase / enoyl-CoA hydratase / 3-hydroxybutyryl-CoA epimerase: AHTJS_03190; 3-hydroxyacyl-CoA dehydrogenase / enoyl-CoA hydratase / 3-hydroxybutyryl-CoA epimerase / enoyl-CoA isomerase: AHTJS_14950.
Step 27: (S)-3-Hydroxybutanoyl-CoA <=> Acetoacetyl-CoA. (S)-3-Hydroxybutanoyl-CoA + NAD+ <=> Acetoacetyl-CoA + NADH + H+ (R01975, EC 1.1.1.35). Catalysed by 3-hydroxyacyl-CoA dehydrogenase / enoyl-CoA hydratase / 3-hydroxybutyryl-CoA epimerase: AHTJS_03190; 3-hydroxyacyl-CoA dehydrogenase / enoyl-CoA hydratase / 3-hydroxybutyryl-CoA epimerase / enoyl-CoA isomerase: AHTJS_14950.
Step 28: Acetoacetyl-CoA <=> Acetyl-CoA. 2 Acetyl-CoA <=> CoA + Acetoacetyl-CoA (R00238, EC 2.3.1.16, 2.3.1.9). Catalysed by acetyl-CoA C-acetyltransferase: AHTJS_03195, AHTJS_03265, AHTJS_06795, AHTJS_07930; acetyl-CoA acyltransferase: fadA.

Reaction sequence 3 (genes listed for only part of it)
Step 1: Acetyl-CoA => Malonyl-CoA. ATP + Acetyl-CoA + HCO3- <=> ADP + Orthophosphate + Malonyl-CoA (R00742, EC 6.4.1.2). Catalysed by acetyl-CoA carboxylase, biotin carboxylase subunit: AHTJS_07200; acetyl-CoA carboxylase carboxyl transferase subunit alpha: AHTJS_13045; acetyl-CoA carboxylase carboxyl transferase subunit beta: AHTJS_03115; acetyl-CoA carboxylase biotin carboxyl carrier protein: AHTJS_07205; acetyl-CoA/propionyl-CoA/long-chain acyl-CoA carboxylase, biotin carboxylase, biotin carboxyl carrier protein: AHTJS_06490.
Step 2: Malonyl-CoA => Malonyl-[acyl-carrier protein]. Malonyl-CoA + Acyl-carrier protein <=> CoA + Malonyl-[acyl-carrier protein] (R01626, EC 2.3.1.39). Catalysed by [acyl-carrier-protein] S-malonyltransferase: AHTJS_12215.
Step 3: From the substrate of step 1: Acetyl-CoA => Acetyl-[acyl-carrier protein]. Reaction R01624. No gene is listed for this step.
Step 4: Acetyl-[acyl-carrier protein] + Malonyl-[acyl-carrier protein] => Acetoacetyl-[acp]. Reaction R04355 (AHTJS_12005), as in step 1 of reaction sequence 1.

Further reactions
Hexadecanoic acid => Palmitoyl-CoA. ATP + Hexadecanoic acid + CoA <=> AMP + Palmitoyl-CoA + Diphosphate (R01280, EC 6.2.1.3). Catalysed by long-chain-fatty-acid---CoA ligase: AHTJS_15745.
Hexadecanoyl-[acp] => 3-Oxostearoyl-[acp]. Hexadecanoyl-[acp] + Malonyl-[acyl-carrier protein] <=> 3-Oxostearoyl-[acp] + Acyl-carrier protein + CO2 (R07762, EC 2.3.1.41). Catalysed by 3-oxoacyl-[acyl-carrier-protein] synthase I: AHTJS_12005.
3-Oxostearoyl-[acp] => (3R)-3-Hydroxyoctadecanoyl-[acyl-carrier protein]. 3-Oxostearoyl-[acp] + NADPH + H+ <=> (3R)-3-Hydroxyoctadecanoyl-[acyl-carrier protein] + NADP+ (R07763, EC 1.1.1.100). Catalysed by 3-oxoacyl-[acyl-carrier protein] reductase: AHTJS_06800, AHTJS_12210.
(3R)-3-Hydroxyoctadecanoyl-[acyl-carrier protein] => (2E)-Octadecenoyl-[acp]. (3R)-3-Hydroxyoctadecanoyl-[acyl-carrier protein] <=> (2E)-Octadecenoyl-[acp] + H2O (R07764, EC 2.3.1.-, 4.2.1.-). Catalysed by 3-hydroxyacyl-[acyl-carrier-protein] dehydratase: AHTJS_07445.
(2E)-Octadecenoyl-[acp] => Octadecanoyl-[acyl-carrier protein]. (2E)-Octadecenoyl-[acp] + NADH + H+ <=> Octadecanoyl-[acyl-carrier protein] + NAD+ (R07765, EC 1.3.1.9). Catalysed by enoyl-[acyl-carrier protein] reductase I: AHTJS_13870.
Links Stearoyl-CoA and Oleoyl-CoA. Stearoyl-CoA + 2 Ferrocytochrome b5 + Oxygen + 2 H+ <=> Oleoyl-CoA + 2 Ferricytochrome b5 + 2 H2O (R02222, EC 1.14.19.1). Catalysed by stearoyl-CoA desaturase (Delta-9 desaturase): AHTJS_03050, AHTJS_06395.
Links Stearoyl-CoA and Oleoyl-CoA. Stearoyl-CoA + NADPH + H+ + Oxygen <=> Oleoyl-CoA + NADP+ + 2 H2O (R12048, EC 1.14.19.-). Catalysed by NADPH-dependent stearoyl-CoA 9-desaturase: AHTJS_11025, AHTJS_16505; stearoyl-CoA 9-desaturase NADPH oxidoreductase: AHTJS_11030, AHTJS_16510.

The pathway described above: Fatty acid metabolism - Acinetobacter haemolyticus
KEGG pathway ahl01212
Class: Pathway map

Modules complete in this genome
beta-Oxidation, acyl-CoA synthesis (M00086)
Fatty acid biosynthesis, elongation (M00083)
beta-Oxidation (M00087)

Related pathways
Citrate cycle (TCA cycle)
